Arginine and proline metabolism - Janthinobacterium sp. LM6
KEGG pathway jal00330
Organism: Janthinobacterium sp. LM6 (Prokaryotes > Bacteria > Betaproteobacteria > Janthinobacterium)
The steps and any description are KEGG's general ones. This genome's genes are matched to them by orthology.
Class: Metabolism > Amino acid metabolism

[Arginine succinyltransferase pathway, arginine => glutamate (module M00879, complete in this genome)]
Step 1: L-Arginine => N2-Succinyl-L-arginine. Succinyl-CoA + L-Arginine <=> CoA + N2-Succinyl-L-arginine (R00832, EC 2.3.1.109). Catalysed by arginine N-succinyltransferase: BZG29_27215, BZG29_27220.
Step 2: N2-Succinyl-L-arginine => N2-Succinyl-L-ornithine. N2-Succinyl-L-arginine + 2 H2O <=> N2-Succinyl-L-ornithine + CO2 + 2 Ammonia (R04189, EC 3.5.3.23). Catalysed by succinylarginine dihydrolase: BZG29_27205.
Step 3: N2-Succinyl-L-ornithine => N-Succinyl-L-glutamate 5-semialdehyde. N2-Succinyl-L-ornithine + 2-Oxoglutarate <=> N-Succinyl-L-glutamate 5-semialdehyde + L-Glutamate (R04217, EC 2.6.1.81). Catalysed by succinylornithine aminotransferase: BZG29_27225.
Step 4: N-Succinyl-L-glutamate 5-semialdehyde => N-Succinyl-L-glutamate. N-Succinyl-L-glutamate 5-semialdehyde + NAD+ + H2O <=> N-Succinyl-L-glutamate + NADH + H+ (R05049, EC 1.2.1.71). Catalysed by succinylglutamic semialdehyde dehydrogenase: BZG29_27210.
Step 5: N-Succinyl-L-glutamate => L-Glutamate. N-Succinyl-L-glutamate + H2O <=> L-Glutamate + Succinate (R00411, EC 3.5.1.96). Catalysed by succinylglutamate desuccinylase: BZG29_27195.

[Proline biosynthesis, glutamate => proline (module M00015, complete in this genome)]
Step 1: L-Glutamate => L-Glutamyl 5-phosphate. ATP + L-Glutamate <=> ADP + L-Glutamyl 5-phosphate (R00239, EC 2.7.2.11). Catalysed by glutamate 5-kinase: BZG29_06330.
Step 2: L-Glutamyl 5-phosphate => L-Glutamate 5-semialdehyde. L-Glutamate 5-semialdehyde + Orthophosphate + NADP+ <=> L-Glutamyl 5-phosphate + NADPH + H+ (R03313, EC 1.2.1.41). Catalysed by glutamate-5-semialdehyde dehydrogenase: BZG29_26790.
Step 3: L-Glutamate 5-semialdehyde <=> (S)-1-Pyrroline-5-carboxylate. L-Glutamate 5-semialdehyde <=> (S)-1-Pyrroline-5-carboxylate + H2O (R03314). Non-enzymatic.
Step 4: (S)-1-Pyrroline-5-carboxylate <=> L-Proline. L-Proline + NADP+ <=> (S)-1-Pyrroline-5-carboxylate + NADPH + H+ (R01251, EC 1.5.1.2). Catalysed by pyrroline-5-carboxylate reductase: BZG29_05265.

[Proline degradation, proline => glutamate (module M00970, complete in this genome)]
Step 1: L-Proline => (S)-1-Pyrroline-5-carboxylate. L-Proline + Quinone <=> (S)-1-Pyrroline-5-carboxylate + Hydroquinone (R01253, EC 1.5.5.2). Catalysed by RHH-type transcriptional regulator, proline utilization regulon repressor / proline dehydrogenase / delta 1-pyrroline-5-carboxylate dehydrogenase: putA (BZG29_01475).
Step 2: (S)-1-Pyrroline-5-carboxylate <=> L-Glutamate 5-semialdehyde. L-Glutamate 5-semialdehyde <=> (S)-1-Pyrroline-5-carboxylate + H2O (R03314). Non-enzymatic.
Step 3: L-Glutamate 5-semialdehyde => L-Glutamate. L-Glutamate 5-semialdehyde + NADP+ + H2O <=> L-Glutamate + NADPH + H+ (R13148, EC 1.2.1.88). Catalysed by RHH-type transcriptional regulator, proline utilization regulon repressor / proline dehydrogenase / delta 1-pyrroline-5-carboxylate dehydrogenase: putA.

[Polyamine biosynthesis, arginine => agmatine => putrescine => spermidine (module M00133, partly present)]
Step 1: L-Arginine => Agmatine. L-Arginine <=> Agmatine + CO2 (R00566, EC 4.1.1.19). Catalysed by arginine decarboxylase: BZG29_17415.
Step 2: Agmatine => Putrescine. Reaction R01157. No gene is listed for this step.
Step 3: New starting compound: S-Adenosyl-L-methionine => S-Adenosylmethioninamine. S-Adenosyl-L-methionine + H+ <=> S-Adenosylmethioninamine + CO2 (R00178, EC 4.1.1.50). Catalysed by S-adenosylmethionine decarboxylase: BZG29_01610.
Step 4: S-Adenosylmethioninamine + Putrescine => Spermidine. S-Adenosylmethioninamine + Putrescine <=> 5'-Methylthioadenosine + Spermidine (R01920, EC 2.5.1.16). Catalysed by spermidine synthase: BZG29_01630, BZG29_11920.

[Further reactions]
N4-Acetylaminobutanal => 4-Acetamidobutanoate. N4-Acetylaminobutanal + NAD+ + H2O <=> 4-Acetamidobutanoate + NADH + H+ (R05050, EC 1.2.1.3). Catalysed by aldehyde dehydrogenase (NAD+): BZG29_06075.
(S)-1-Pyrroline-5-carboxylate <=> L-Proline. L-Proline + NAD+ <=> (S)-1-Pyrroline-5-carboxylate + NADH + H+ (R01248, EC 1.5.1.2). Catalysed by pyrroline-5-carboxylate reductase: BZG29_05265.
4-Guanidinobutanamide => 4-Guanidinobutanoate. 4-Guanidinobutanamide + H2O <=> 4-Guanidinobutanoate + Ammonia (R03180, EC 3.5.1.4). Catalysed by amidase: BZG29_15335, BZG29_10535.
4-Guanidinobutanal => 4-Guanidinobutanoate. 4-Guanidinobutanal + NAD+ + H2O <=> 4-Guanidinobutanoate + NADH + H+ (R03177, EC 1.2.1.54). Catalysed by 4-guanidinobutyraldehyde dehydrogenase / NAD-dependent aldehyde dehydrogenase: BZG29_26390.
4-Aminobutyraldehyde => 4-Aminobutanoate. 4-Aminobutyraldehyde + NADP+ + H2O <=> 4-Aminobutanoate + NADPH + H+ (R01986, EC 1.2.1.3). Catalysed by aldehyde dehydrogenase (NAD+): BZG29_06075.
4-Aminobutyraldehyde => 4-Aminobutanoate. 4-Aminobutyraldehyde + NAD+ + H2O <=> 4-Aminobutanoate + NADH + H+ (R02549, EC 1.2.1.3, 1.2.1.-). Catalysed by aldehyde dehydrogenase (NAD+): BZG29_06075; 4-guanidinobutyraldehyde dehydrogenase / NAD-dependent aldehyde dehydrogenase: BZG29_26390.
Putrescine => 4-Aminobutyraldehyde. Putrescine + Pyruvate <=> 4-Aminobutyraldehyde + L-Alanine (R08714, EC 2.6.1.113). Catalysed by putrescine---pyruvate transaminase: BZG29_26410.
Creatinine => N-Methylhydantoin. Creatinine + H2O <=> N-Methylhydantoin + Ammonia (R02922, EC 3.5.4.21). Catalysed by cytosine/creatinine deaminase: BZG29_23810.
L-Glutamate 5-semialdehyde => L-Glutamate. L-Glutamate 5-semialdehyde + NAD+ + H2O <=> L-Glutamate + NADH + H+ (R00245, EC 1.2.1.88). Catalysed by RHH-type transcriptional regulator, proline utilization regulon repressor / proline dehydrogenase / delta 1-pyrroline-5-carboxylate dehydrogenase: putA.
(S)-1-Pyrroline-5-carboxylate => L-Glutamate. (S)-1-Pyrroline-5-carboxylate + NAD+ + 2 H2O <=> L-Glutamate + NADH + H+ (R00707, EC 1.2.1.88). Catalysed by RHH-type transcriptional regulator, proline utilization regulon repressor / proline dehydrogenase / delta 1-pyrroline-5-carboxylate dehydrogenase: putA.
L-1-Pyrroline-3-hydroxy-5-carboxylate => Hydroxyproline. Hydroxyproline + NAD+ <=> L-1-Pyrroline-3-hydroxy-5-carboxylate + NADH + H+ (R03291, EC 1.5.1.2). Catalysed by pyrroline-5-carboxylate reductase: BZG29_05265.
L-1-Pyrroline-3-hydroxy-5-carboxylate => Hydroxyproline. Hydroxyproline + NADP+ <=> L-1-Pyrroline-3-hydroxy-5-carboxylate + NADPH + H+ (R03293, EC 1.5.1.2). Catalysed by pyrroline-5-carboxylate reductase: BZG29_05265.
L-4-Hydroxyglutamate semialdehyde => L-erythro-4-Hydroxyglutamate. L-erythro-4-Hydroxyglutamate + NADH + H+ <=> L-4-Hydroxyglutamate semialdehyde + NAD+ + H2O (R05051, EC 1.2.1.88). Catalysed by RHH-type transcriptional regulator, proline utilization regulon repressor / proline dehydrogenase / delta 1-pyrroline-5-carboxylate dehydrogenase: putA.
L-1-Pyrroline-3-hydroxy-5-carboxylate => L-erythro-4-Hydroxyglutamate. L-1-Pyrroline-3-hydroxy-5-carboxylate + NAD+ + 2 H2O <=> L-erythro-4-Hydroxyglutamate + NADH + H+ (R04444, EC 1.2.1.88). Catalysed by RHH-type transcriptional regulator, proline utilization regulon repressor / proline dehydrogenase / delta 1-pyrroline-5-carboxylate dehydrogenase: putA.
L-1-Pyrroline-3-hydroxy-5-carboxylate => L-erythro-4-Hydroxyglutamate. L-1-Pyrroline-3-hydroxy-5-carboxylate + NADP+ + 2 H2O <=> L-erythro-4-Hydroxyglutamate + NADPH + H+ (R04445, EC 1.2.1.88). Catalysed by RHH-type transcriptional regulator, proline utilization regulon repressor / proline dehydrogenase / delta 1-pyrroline-5-carboxylate dehydrogenase: putA.
Peptide => L-Proline. Peptide + H2O <=> L-Proline + Peptide (R00135, EC 3.4.11.5). Catalysed by proline iminopeptidase: BZG29_02065.

[Modules complete in this genome]
Proline biosynthesis, glutamate => proline (M00015)
Arginine succinyltransferase pathway, arginine => glutamate (M00879)
Proline degradation, proline => glutamate (M00970)
